PS_utrecht_gapfilled_RCH2-4-Hydroxybenzoate (NJPBioInfoProjects/bf768_final_project_psimiae_database): Terpenoid backbone biosynthesis
Organism: an organism or community that the file does not name
9 reactions.
The model file names no subsystems; reactions are grouped by the subsystem or pathway that their identifiers have in BiGG, VMH, KEGG or MetaCyc, so a group may be only a fragment of its pathway.

- 2 H+ + HMG-CoA + 2 NADH → Mevalonic acid + 2 NAD + CoA in the cytosol. (R)-Mevalonate:NAD+ oxidoreductase (CoA-acetylating) (EC 1.1.1.88), no gene assigned.
- Mevalonic acid + ATP → H+ + 5-phosphomevalonate + ADP in the cytosol. ATP:(R)-mevalonate 5-phosphotransferase (EC 2.7.1.36), no gene assigned.
- H+ + ATP + 5-phosphomevalonate → 5-diphosphomevalonate + ADP in the cytosol. ATP:(R)-5-phosphomevalonate phosphotransferase (EC 2.7.4.2), no gene assigned.
- 5-diphosphomevalonate + ATP → Phosphate + Isopentenyldiphosphate + ADP + CO2 in the cytosol. ATP:(R)-5-diphosphomevalonate carboxy-lyase (adding ATP; isopentenyl-diphosphate-forming) (EC 4.1.1.33), no gene assigned.
- 8 Isopentenyldiphosphate + Farnesyldiphosphate → Bactoprenyl diphosphate + 8 H+ + 8 PPi in the cytosol. Undecaprenyl diphosphate synthase (EC 2.5.1.31), no gene assigned.
- Geranyldiphosphate + Isopentenyldiphosphate → H+ + PPi + Farnesyldiphosphate in the cytosol. Geranyl-diphosphate:isopentenyl-diphosphate geranyltrans-transferase (EC 2.5.1.10), no gene assigned.
- 4 Isopentenyldiphosphate + Farnesyldiphosphate → 4 H+ + 4 PPi + all-trans-Heptaprenyl diphosphate in the cytosol. (2E,6E)-farnesyl-diphosphate:isopentenyl-diphosphate farnesyltranstransferase (adding 4 isopentenyl units) (EC 2.5.1.30), no gene assigned.
- DMAPP + Isopentenyldiphosphate → PPi + Geranyldiphosphate + H+ in the cytosol. Dimethylallyl-diphosphate:isopentenyl-diphosphate (EC 2.5.1.1), no gene assigned.
- Isopentenyldiphosphate → DMAPP in the cytosol. Isopentenyl-diphosphate delta3-delta2-isomerase (EC 5.3.3.2), no gene assigned.